Cardiolipin Biosynthesis CL(18:1(11Z)/18:1(9Z)/22:5(4Z,7Z,10Z,13Z,16Z)/22:5(7Z,10Z,13Z,16Z,19Z)) (SMP0028650, PW029527)

Organism: Homo sapiens
Category: Metabolic

Reactions and transport
1. NADH + Dihydroxyacetone phosphate + Hydrogen Ion => NAD + Glycerol 3-phosphate; catalysed by Glycerol-3-phosphate dehydrogenase [NAD(+)], cytoplasmic (GPD1)
2. Glycerol 3-phosphate + cis-Vaccenoyl-CoA => Coenzyme A + LPA(18:1(11Z)/0:0); catalysed by Glycerol-3-phosphate acyltransferase 1, mitochondrial (GPAM)
3. Oleoyl-CoA + LPA(18:1(11Z)/0:0) => Coenzyme A + PA(18:1(11Z)/18:1(9Z)); catalysed by 1-acyl-sn-glycerol-3-phosphate acyltransferase epsilon (AGPAT5)
4. Cytidine triphosphate + PA(18:1(11Z)/18:1(9Z)) => CDP-DG(18:1(11Z)/18:1(9Z)) + Pyrophosphate; catalysed by Phosphatidate cytidylyltransferase 2 (CDS2); EC 2.7.7.41
5. CDP-DG(18:1(11Z)/18:1(9Z)) + Glycerol 3-phosphate => Cytidine monophosphate + PGP(18:1(11Z)/18:1(9Z)); catalysed by CDP-diacylglycerol--glycerol-3-phosphate 3-phosphatidyltransferase, mitochondrial (PGS1); EC 2.7.8.5
6. PGP(18:1(11Z)/18:1(9Z)) + Water => PG(18:1(11Z)/18:1(9Z)) + Phosphate; catalysed by Phosphatidylglycerophosphatase and protein-tyrosine phosphatase 1 (PTPMT1)
7. PG(18:1(11Z)/18:1(9Z)) + CDP-DG(22:5(4Z,7Z,10Z,13Z,16Z)/22:5(7Z,10Z,13Z,16Z,19Z)) => Cytidine monophosphate + CL(18:1(11Z)/18:1(9Z)/22:5(4Z,7Z,10Z,13Z,16Z)/22:5(7Z,10Z,13Z,16Z,19Z)); catalysed by Cardiolipin synthase (CRLS1)

Linked pathways
Glycolysis via Dihydroxyacetone phosphate

Proteins
Phosphatidate cytidylyltransferase 2 (CDS2, O95674); Cardiolipin synthase (CRLS1, Q9UJA2); CDP-diacylglycerol--glycerol-3-phosphate 3-phosphatidyltransferase, mitochondrial (PGS1, Q32NB8); Glycerol-3-phosphate acyltransferase 1, mitochondrial (GPAM, Q9HCL2); Glycerol-3-phosphate dehydrogenase [NAD(+)], cytoplasmic (GPD1, P21695); Phosphatidylglycerophosphatase and protein-tyrosine phosphatase 1 (PTPMT1, Q8WUK0); 1-acyl-sn-glycerol-3-phosphate acyltransferase epsilon (AGPAT5, Q9NUQ2)

Metabolites
CDP-DG(18:1(11Z)/18:1(9Z)); CDP-DG(22:5(4Z,7Z,10Z,13Z,16Z)/22:5(7Z,10Z,13Z,16Z,19Z)); CL(18:1(11Z)/18:1(9Z)/22:5(4Z,7Z,10Z,13Z,16Z)/22:5(7Z,10Z,13Z,16Z,19Z)); Coenzyme A; Cytidine monophosphate; Cytidine triphosphate; Dihydroxyacetone phosphate; Glycerol 3-phosphate; Hydrogen Ion; LPA(18:1(11Z)/0:0); NAD; NADH; Oleoyl-CoA; PA(18:1(11Z)/18:1(9Z)); PG(18:1(11Z)/18:1(9Z)); PGP(18:1(11Z)/18:1(9Z)); Phosphate; Pyrophosphate; Water; cis-Vaccenoyl-CoA

Description
Cardiolipin (CL) is an important component of the inner mitochondrial membrane where it constitutes about 20% of the total lipid composition. It is essential for the optimal function of numerous enzymes that are involved in mitochondrial energy metabolism. (Wikipedia) Cardiolipin biosynthesis occurs mainly in the mitochondria, but there also exists an alternative synthesis route for CDP-diacylglycerol that takes place in the endoplasmic reticulum. This second route may supplement this pathway. All membrane-localized enzymes are coloured dark green in the image. First, dihydroxyacetone phosphate (or glycerone phosphate) from glycolysis is used by the cytosolic enzyme glycerol-3-phosphate dehydrogenase [NAD(+)] to synthesize sn-glycerol 3-phosphate. Second, the mitochondrial outer membrane enzyme glycerol-3-phosphate acyltransferase esterifies an acyl-group to the sn-1 position of sn-glycerol 3-phosphate to form 1-acyl-sn-glycerol 3-phosphate (lysophosphatidic acid or LPA). Third, the enzyme 1-acyl-sn-glycerol-3-phosphate acyltransferase converts LPA into phosphatidic acid (PA or 1,2-diacyl-sn-glycerol 3-phosphate) by esterifying an acyl-group to the sn-2 position of the glycerol backbone. PA is then transferred to the inner mitochondrial membrane to continue cardiolipin synthesis. Fourth, magnesium-dependent phosphatidate cytidylyltransferase catalyzes the conversion of PA into CDP-diacylglycerol. Fifth, CDP-diacylglycerol--glycerol-3-phosphate 3-phosphatidyltransferase synthesizes phosphatidylglycerophosphate (PGP). Sixth, phosphatidylglycerophosphatase and protein-tyrosine phosphatase dephosphorylates PGP to form phosphatidylglycerol (PG). Last, cardiolipin synthase catalyzes the synthesis of cardiolipin by transferring a phosphatidyl group from a second CDP-diacylglycerol to PG. It requires a divalent metal cation cofactor.

References
PMID 16678169, PMID 21173190, PMID 22409430, PMID 18238778, PMID 16460752, PMID 24549054, PMID 7772607, PMID 14702039, PMID 17974005